# Cardiolipin Biosynthesis CL(18:1(9Z)/18:1(9Z)/20:3(11Z,14Z,17Z)/20:5(5Z,8Z,11Z,14Z,17Z)) (SMP0652850)

Organism: Rattus norvegicus
Category: Metabolite Pathway / Metabolic

## Description
Cardiolipin (CL) is an important component of the inner mitochondrial membrane where it constitutes about 20% of the total lipid composition. It is essential for the optimal function of numerous enzymes that are involved in mitochondrial energy metabolism (Wikipedia). Cardiolipin biosynthesis occurs mainly in the mitochondria, but there also exists an alternative synthesis route for CDP-diacylglycerol that takes place in the endoplasmic reticulum. This second route may supplement this pathway. All membrane-localized enzymes are coloured dark green in the image. First, dihydroxyacetone phosphate (or glycerone phosphate) from glycolysis is used by the cytosolic enzyme glycerol-3-phosphate dehydrogenase [NAD(+)] to synthesize sn-glycerol 3-phosphate. Second, the mitochondrial outer membrane enzyme glycerol-3-phosphate acyltransferase esterifies an acyl-group to the sn-1 position of sn-glycerol 3-phosphate to form 1-acyl-sn-glycerol 3-phosphate (lysophosphatidic acid or LPA). Third, the enzyme 1-acyl-sn-glycerol-3-phosphate acyltransferase converts LPA into phosphatidic acid (PA or 1,2-diacyl-sn-glycerol 3-phosphate) by esterifying an acyl-group to the sn-2 position of the glycerol backbone. PA is then transferred to the inner mitochondrial membrane to continue cardiolipin synthesis. Fourth, magnesium-dependent phosphatidate cytidylyltransferase catalyzes the conversion of PA into CDP-diacylglycerol. Fifth, CDP-diacylglycerol--glycerol-3-phosphate 3-phosphatidyltransferase synthesizes phosphatidylglycerophosphate (PGP). Sixth, phosphatidylglycerophosphatase and protein-tyrosine phosphatase dephosphorylates PGP to form phosphatidylglycerol (PG). Last, cardiolipin synthase catalyzes the synthesis of cardiolipin by transferring a phosphatidyl group from a second CDP-diacylglycerol to PG. It requires a divalent metal cation cofactor.

## References
PMID 15057822, PMID 22673903, PMID 15489334, PMID 15632090